Cardiolipin Biosynthesis CL(i-13:0/a-25:0/i-19:0/i-18:0) (SMP0056806, PW057727)

Organism: Homo sapiens
Category: Disease

Summary:
Cardiolipin (CL) is an important component of the inner mitochondrial membrane where it constitutes about 20% of the total lipid composition. It is essential for the optimal function of numerous enzymes that are involved in mitochondrial energy metabolism. (Wikipedia) Cardiolipin biosynthesis occurs mainly in the mitochondria, but there also exists an alternative synthesis route for CDP-diacylglycerol that takes place in the endoplasmic reticulum. This second route may supplement this pathway. All membrane-localized enzymes are coloured dark green in the image. First, dihydroxyacetone phosphate (or glycerone phosphate) from glycolysis is used by the cytosolic enzyme glycerol-3-phosphate dehydrogenase [NAD(+)] to synthesize sn-glycerol 3-phosphate. Second, the mitochondrial outer membrane enzyme glycerol-3-phosphate acyltransferase esterifies an acyl-group to the sn-1 position of sn-glycerol 3-phosphate to form 1-acyl-sn-glycerol 3-phosphate (lysophosphatidic acid or LPA). Third, the enzyme 1-acyl-sn-glycerol-3-phosphate acyltransferase converts LPA into phosphatidic acid (PA or 1,2-diacyl-sn-glycerol 3-phosphate) by esterifying an acyl-group to the sn-2 position of the glycerol backbone. PA is then transferred to the inner mitochondrial membrane to continue cardiolipin synthesis. Fourth, magnesium-dependent phosphatidate cytidylyltransferase catalyzes the conversion of PA into CDP-diacylglycerol. Fifth, CDP-diacylglycerol--glycerol-3-phosphate 3-phosphatidyltransferase synthesizes phosphatidylglycerophosphate (PGP). Sixth, phosphatidylglycerophosphatase and protein-tyrosine phosphatase dephosphorylates PGP to form phosphatidylglycerol (PG). Last, cardiolipin synthase catalyzes the synthesis of cardiolipin by transferring a phosphatidyl group from a second CDP-diacylglycerol to PG. It requires a divalent metal cation cofactor. Newly synthesized cardiolipins undergo remodeling, a process carried out by the enzyme tafazzin. A mutated tafazzin gene disrupts this post-synthetic remodeling and causes Barth syndrome (BTHS), an X-linked human disease (PMID: 16973164). BTHS patients seem to lack acyl specificity and consequently, many potential cardiolipin species can exist (PMID: 16226238).

Proteins:
Phosphatidate cytidylyltransferase 2 (CDS2, O95674); Cardiolipin synthase (CRLS1, Q9UJA2); CDP-diacylglycerol--glycerol-3-phosphate 3-phosphatidyltransferase, mitochondrial (PGS1, Q32NB8); Glycerol-3-phosphate acyltransferase 1, mitochondrial (GPAM, Q9HCL2); Glycerol-3-phosphate dehydrogenase [NAD(+)], cytoplasmic (GPD1, P21695); Phosphatidylglycerophosphatase and protein-tyrosine phosphatase 1 (PTPMT1, Q8WUK0); 1-acyl-sn-glycerol-3-phosphate acyltransferase epsilon (AGPAT5, Q9NUQ2)

Metabolites:
Anteisopentacosanoyl-CoA; CDP-DG(i-13:0/a-25:0); CDP-DG(i-19:0/i-18:0); CL(i-13:0/a-25:0/i-19:0/i-18:0); Coenzyme A; Cytidine monophosphate; Cytidine triphosphate; Dihydroxyacetone phosphate; Glycerol 3-phosphate; Hydrogen Ion; Isotridecanoyl-CoA; LPA(i-13:0/0:0); NAD; NADH; PA(i-13:0/a-25:0); PG(i-13:0/a-25:0); PGP(i-13:0/a-25:0); Phosphate; Pyrophosphate; Water

Reactions and transport:
1. NADH + Dihydroxyacetone phosphate + Hydrogen Ion => NAD + Glycerol 3-phosphate; catalysed by Glycerol-3-phosphate dehydrogenase [NAD(+)], cytoplasmic (GPD1)
2. Isotridecanoyl-CoA + Glycerol 3-phosphate => Coenzyme A + LPA(i-13:0/0:0); catalysed by Glycerol-3-phosphate acyltransferase 1, mitochondrial (GPAM)
3. LPA(i-13:0/0:0) + Anteisopentacosanoyl-CoA => Coenzyme A + PA(i-13:0/a-25:0); catalysed by 1-acyl-sn-glycerol-3-phosphate acyltransferase epsilon (AGPAT5)
4. Cytidine triphosphate + PA(i-13:0/a-25:0) => CDP-DG(i-13:0/a-25:0) + Pyrophosphate; catalysed by Phosphatidate cytidylyltransferase 2 (CDS2); EC 2.7.7.41
5. CDP-DG(i-13:0/a-25:0) + Glycerol 3-phosphate => Cytidine monophosphate + PGP(i-13:0/a-25:0); catalysed by CDP-diacylglycerol--glycerol-3-phosphate 3-phosphatidyltransferase, mitochondrial (PGS1); EC 2.7.8.5
6. Water + PGP(i-13:0/a-25:0) => PG(i-13:0/a-25:0) + Phosphate; catalysed by Phosphatidylglycerophosphatase and protein-tyrosine phosphatase 1 (PTPMT1)
7. CDP-DG(i-19:0/i-18:0) + PG(i-13:0/a-25:0) => Cytidine monophosphate + CL(i-13:0/a-25:0/i-19:0/i-18:0); catalysed by Cardiolipin synthase (CRLS1)

Linked pathways:
Glycolysis via Dihydroxyacetone phosphate

References:
PMID 16678169, PMID 21173190, PMID 22409430, PMID 18238778, PMID 16460752, PMID 24549054, PMID 7772607, PMID 14702039, PMID 17974005